Ribosome - Listeria monocytogenes 08-5923 (serotype 1/2a)
KEGG pathway lmy03010
Organism: Listeria monocytogenes 08-5923 (serotype 1/2a) (Prokaryotes > Bacteria > Bacilli > Listeria)
Genes are placed on KEGG's reference pathway by orthology. The organism may not use every step.
Class: Genetic Information Processing > Translation

[Genes]
- rpsA (LM5923_2090): 30S ribosomal protein S1 [K02945]
- rpsB (LM5923_1757): 30S ribosomal protein S2 [K02967]
- rpsC (LM5923_0234): 30S ribosomal protein S3 [K02982]
- rpsD (LM5923_1695): 30S ribosomal protein S4 [K02986]
- rpsE (LM5923_0245): 30S ribosomal protein S5 [K02988]
- rpsF (LM5923_2921): 30S ribosomal protein S6 [K02990]
- rpsG (LM5923_0205): 30S ribosomal protein S7 [K02992]
- rpsH (LM5923_0242): 30S ribosomal protein S8 [K02994]
- rpsI (LM5923_0264): 30S ribosomal protein S9 [K02996]
- rpsJ (LM5923_0227): 30S ribosomal protein S10 [K02946]
- rpsK (LM5923_0253): 30S ribosomal protein S11 [K02948]
- rpsL (LM5923_0204): 30S ribosomal protein S12 [K02950]
- rpsM (LM5923_0252): 30S ribosomal protein S13 [K02952]
- rpsN (LM5923_0241): 30S ribosomal protein S14 [K02954]
- rpsN (LM5923_2034): 30S ribosomal protein S14 [K02954]
- rpsO (LM5923_1422): 30S ribosomal protein S15 [K02956]
- rpsP (LM5923_1950): 30S ribosomal protein S16 [K02959]
- rpsQ (LM5923_0237): 30S ribosomal protein S17 [K02961]
- rpsR (LM5923_2919): 30S ribosomal protein S18 [K02963]
- rpsS (LM5923_0232): 30S ribosomal protein S19 [K02965]
- rpsT (LM5923_1574): 30S ribosomal protein S20 [K02968]
- rpsU (LM5923_1563): 30S ribosomal protein S21 [K02970]
- rplA (LM5923_0289): 50S ribosomal protein L1 [K02863]
- rplB (LM5923_0231): 50S ribosomal protein L2 [K02886]
- rplC (LM5923_0228): 50S ribosomal protein L3 [K02906]
- rplD (LM5923_0229): 50S ribosomal protein L4 [K02926]
- rplE (LM5923_0240): 50S ribosomal protein L5 [K02931]
- rplF (LM5923_0243): 50S ribosomal protein L6 [K02933]
- rplL (LM5923_0291): 50S ribosomal protein L7/L12 [K02935]
- rplI (LM5923_2912): 50S ribosomal protein L9 [K02939]
- rplJ (LM5923_0290): 50S ribosomal protein L10 [K02864]
- rplK (LM5923_0288): 50S ribosomal protein L11 [K02867]
- rplM (LM5923_0263): 50S ribosomal protein L13 [K02871]
- rplN (LM5923_0238): 50S ribosomal protein L14 [K02874]
- rplO (LM5923_0247): 50S ribosomal protein L15 [K02876]
- rplP (LM5923_0235): 50S ribosomal protein L16 [K02878]
- rplQ (LM5923_0255): 50S ribosomal protein L17 [K02879]
- rplR (LM5923_0244): 50S ribosomal protein L18 [K02881]
- rplS (LM5923_1940): 50S ribosomal protein L19 [K02884]
- rplT (LM5923_1934): 50S ribosomal protein L20 [K02887]
- rplU (LM5923_1639): 50S ribosomal protein L21 [K02888]
- rplV (LM5923_0233): 50S ribosomal protein L22 [K02890]
- rplW (LM5923_0230): 50S ribosomal protein L23 [K02892]
- rplX (LM5923_0239): 50S ribosomal protein L24 [K02895]
- ctc (LM5923_2756): 50S ribosomal protein L25/general stress protein Ctc [K02897]
- rpmA (LM5923_1637): 50S ribosomal protein L27 [K02899]
- rpmB (LM5923_1969): 50S ribosomal protein L28 [K02902]
- rpmC (LM5923_0236): 50S ribosomal protein L29 [K02904]
- rpmD (LM5923_0246): 50S ribosomal protein L30 [K02907]
- rpmE2 (LM5923_2692): 50S ribosomal protein L31 type B [K02909]
- rpmF (LM5923_0508): 50S ribosomal protein L32 [K02911]
- rpmG (LM5923_1427): 50S ribosomal protein L33 [K02913]
- rpmH (LM5923_0002): 50S ribosomal protein L34 [K02914]
- rpmI (LM5923_1935): 50S ribosomal protein L35 [K02916]
- rpmJ (LM5923_0251): 50S ribosomal protein L36 [K02919]
- LM5923_rRNA09: 16S ribosomal RNA [K01977]
- LM5923_rRNA15: 16S ribosomal RNA [K01977]
- LM5923_rRNA01: 16S ribosomal RNA [K01977]
- LM5923_rRNA06: 16S ribosomal RNA [K01977]
- LM5923_rRNA12: 16S ribosomal RNA [K01977]
- LM5923_rRNA02: 23S ribosomal RNA [K01980]
- LM5923_rRNA14: 23S ribosomal RNA [K01980]
- LM5923_rRNA11: 23S ribosomal RNA [K01980]
- LM5923_rRNA05: 23S ribosomal RNA [K01980]
- LM5923_rRNA08: 23S ribosomal RNA [K01980]
- LM5923_rRNA03: 5S ribosomal RNA [K01985]
- LM5923_rRNA07: 5S ribosomal RNA [K01985]
- LM5923_rRNA13: 5S ribosomal RNA [K01985]
- LM5923_rRNA10: 5S ribosomal RNA [K01985]
- LM5923_rRNA04: 5S ribosomal RNA [K01985]
